One subsystem of Path2Models BMID000000140720, a genome-scale metabolic model of Mycobacterium bovis (strain BCG / Pasteur 1173P2): 1 reaction and 1 gene.
The model assigns no subsystems; reactions are grouped by the KEGG pathway of their KEGG reaction, so a group may be only a fragment of its pathway. Arrows are two-way because the pipeline did not curate directions.

reaction | equation | compartment | EC | gene rule | PMID
3'-Phosphoadenylylsulfate:galactosylceramide 3'-sulfotransferase | galactosylceramide sulfate + adenosine 3',5'-bisphosphate <=> 3'-phosphoadenosine-5'-phosphosulfate + D-galactosyl-N-acylsphingosine | intracellular | 2.8.2.11 | MetaCyc_GJW7_1459_MONOMER | -

Subsystem: Sphingolipid metabolism